Path2Models BMID000000141221: Caprolactam degradation
Organism: Pectobacterium carotovorum subsp. carotovorum (strain PC1)
3 reactions and 3 genes.
The model assigns no subsystems; reactions are grouped by the KEGG pathway of their KEGG reaction, so a group may be only a fragment of its pathway. Arrows are two-way because the pipeline did not curate directions.

1. (S)-3-hydroxyacyl-CoA:NAD+ oxidoreductase (MNXR60328_i), EC 1.1.1.157, 1.1.1.35
   H(+) + NADH(2-) + 3-oxoadipyl-CoA(5-) <=> 3-hydroxyadipyl-CoA + NAD(+)  (intracellular)
   Genes: PC1_2821 or PC1_4044

2. (3S)-3-hydroxyacyl-CoA hydro-lyase (MNXR60329_i), EC 4.2.1.17
   H2O + 2,3-didehydroadipoyl-CoA <=> 3-hydroxyadipyl-CoA  (intracellular)
   Genes: PC1_2821 or PC1_4044

3. epsilon-Caprolactone lactonohydrolase (MNXR15422_i), EC 3.1.1.-, 3.1.1.17
   H2O + hexano-6-lactone <=> H(+) + 6-hydroxyhexanoate  (intracellular)
   Genes: PC1_3691

Genes: PC1_2821, PC1_4044, PC1_3691